Biosynthesis of amino acids - Sporomusa paucivorans
KEGG pathway spax01230
Organism: Sporomusa paucivorans (Prokaryotes > Bacteria > other Bacillota > Sporomusa)
The steps and any description are KEGG's general ones. This genome's genes are matched to them by orthology.
Only part of this genome's gene assignments is listed here.
Class: Pathway map

Arginine biosynthesis, ornithine => arginine (module M00844, partly present)
1) Carbamoyl phosphate + L-Ornithine => L-Citrulline. Carbamoyl phosphate + L-Ornithine <=> Orthophosphate + L-Citrulline (R01398, EC 2.1.3.3). Catalysed by ornithine carbamoyltransferase: argF (SPX_04880).
2) L-Citrulline + L-Aspartate => N-(L-Arginino)succinate. ATP + L-Citrulline + L-Aspartate <=> AMP + Diphosphate + N-(L-Arginino)succinate (R01954, EC 6.3.4.5). Catalysed by argininosuccinate synthase: argG (SPX_04890).
3) N-(L-Arginino)succinate => L-Arginine + Fumarate. Reaction R01086.

Further reactions
2-Dehydro-3-deoxy-D-arabino-heptonate 7-phosphate => 3-Dehydroquinate. 2-Dehydro-3-deoxy-D-arabino-heptonate 7-phosphate <=> 3-Dehydroquinate + Orthophosphate (R03083, EC 4.2.3.4). Catalysed by 3-dehydroquinate synthase: aroB (SPX_15780).
L-Threonine => 2-Oxobutanoate. L-Threonine <=> 2-Oxobutanoate + Ammonia (R00996, EC 4.3.1.19). Catalysed by threonine dehydratase: tdcB_3 (SPX_36850).
L-Methionine => S-Adenosyl-L-methionine. Orthophosphate + Diphosphate + S-Adenosyl-L-methionine <=> ATP + L-Methionine + H2O (R00177, EC 2.5.1.6). Catalysed by S-adenosylmethionine synthetase: metK (SPX_21390).
D-Ribose 5-phosphate => 5-Phospho-alpha-D-ribose 1-diphosphate. ATP + D-Ribose 5-phosphate <=> AMP + 5-Phospho-alpha-D-ribose 1-diphosphate (R01049, EC 2.7.6.1). Catalysed by ribose-phosphate pyrophosphokinase: prs (SPX_01980).
L-Serine => Pyruvate. L-Serine <=> Pyruvate + Ammonia (R00220, EC 4.3.1.19). Catalysed by threonine dehydratase: tdcB_3.

Modules complete in this genome
PRPP biosynthesis, ribose-5P => PRPP (M00005)
